Path2Models BMID000000142092: Pyruvate metabolism
Organism: Haloquadratum walsbyi (strain DSM 16854 / JCM 12705 / C23)
27 reactions and 27 genes.
The model assigns no subsystems; reactions are grouped by the KEGG pathway of their KEGG reaction, so a group may be only a fragment of its pathway. Arrows are two-way because the pipeline did not curate directions.

- CoA + acetoacetyl-CoA(4-) <=> 2 acetyl-CoA(4-) in the intracellular. Acetyl-CoA:acetyl-CoA C-acetyltransferase (EC 2.3.1.16, 2.3.1.9), encoded by HQRW_RS03260 [Hqrw_1699] or HQRW_RS06915 [Hqrw_2551].
- H2O + acetyl-CoA(4-) + 3-methyl-2-oxobutanoate <=> H(+) + CoA + (2S)-2-isopropylmalate(2-) in the intracellular. acetyl-CoA:3-methyl-2-oxobutanoate C-acetyltransferase (thioester-hydrolysing, carboxymethyl-forming) (EC 2.3.3.13, 4.1.3.12), encoded by HQRW_RS09100 [Hqrw_3051].
- H(+) + AMP + acetyl-CoA(4-) <=> CoA + acetyl AMP in the intracellular. acetyl adenylate:CoA acetyltransferase (EC 6.2.1.1), encoded by acs [Hqrw_1639].
- H(+) + acetate + ATP <=> diphosphate(3-) + acetyl AMP in the intracellular. ATP:acetate adenylyltransferase (EC 6.2.1.1), encoded by acs [Hqrw_1639].
- H(+) + malonyl-CoA(5-) + ADP + phosphate <=> acetyl-CoA(4-) + ATP + bicarbonate in the intracellular. Acetyl-CoA:carbon-dioxide ligase (ADP-forming) (EC 6.4.1.2), encoded by HQRW_RS10290 [Hqrw_3306].
- CoA + pyruvate <=> acetyl-CoA(4-) + formate in the intracellular. Acetyl-CoA:formate C-acetyltransferase (EC 1.97.1.4, 2.3.1.54), encoded by HQRW_RS00545 [Hqrw_1115].
- H(+) + CO(2) + reduced ferredoxin + acetyl-CoA(4-) <=> CoA + oxidized ferredoxin + pyruvate in the intracellular. pyruvate:ferredoxin 2-oxidoreductase (CoA-acetylating) (EC 1.2.7.-, 1.2.7.1), encoded by HQRW_RS00545 [Hqrw_1115].
- pyruvate + ATP <=> H(+) + ADP + phosphoenolpyruvate in the intracellular. ATP:pyruvate 2-O-phosphotransferase (EC 2.7.1.40), encoded by pyk [Hqrw_1679] or ndk [Hqrw_3279] or ppsA [Hqrw_1676].
- H(+) + oxaloacetate + phosphate <=> CO(2) + H2O + phosphoenolpyruvate in the intracellular. phosphate:oxaloacetate carboxy-lyase (adding phosphate;phosphoenolpyruvate-forming) (EC 4.1.1.31), encoded by ppc [Hqrw_3759].
- CO(2) + pyruvate + NADPH <=> NADP(+) + (S)-malate in the intracellular. (S)-Malate:NADP+ oxidoreductase(oxaloacetate-decarboxylating) (EC 1.1.1.38, 1.1.1.39, 1.1.1.40, 4.1.1.3), encoded by HQRW_RS09275 [Hqrw_3088].
- H2O + fumarate(2-) <=> (S)-malate in the intracellular. (S)-malate hydro-lyase (fumarate-forming) (EC 4.2.1.2), encoded by HQRW_RS07860 [Hqrw_2768].
- H(+) + NADH(2-) + oxaloacetate <=> NAD(+) + (S)-malate in the intracellular. (S)-malate:NAD+ oxidoreductase (EC 1.1.1.299, 1.1.1.37, 1.1.1.38), encoded by mdh [Hqrw_3988].
- NAD(+) + (S)-malate <=> NADH(2-) + CO(2) + pyruvate in the intracellular. (S)-malate:NAD+ oxidoreductase (decarboxylating) (EC 1.1.1.38, 1.1.1.39, 1.1.1.40, 4.1.1.3), encoded by HQRW_RS09275 [Hqrw_3088].
- H(+) + H(+) + pyruvate + Thiamine diphosphate <=> CO(2) + 2-Hydroxyethyl-ThPP in the intracellular. pyruvate:thiamin diphosphate acetaldehydetransferase (decarboxylating) (EC 1.2.4.1, 2.2.1.6, 4.1.1.1), encoded by ilvB [Hqrw_3053] or ilvN [Hqrw_3054] or HQRW_RS00545 [Hqrw_1115].
- H(+) + [Dihydrolipoyllysine-residue acetyltransferase] S-acetyldihydrolipoyllysine + Thiamine diphosphate <=> 2-Hydroxyethyl-ThPP + Enzyme N6-(lipoyl)lysine in the intracellular. R03270 (EC 1.2.4.1), encoded by HQRW_RS00545 [Hqrw_1115].
- H(+) + NADH(2-) + Enzyme N6-(lipoyl)lysine <=> dihydrolipoylprotein + NAD(+) in the intracellular. enzyme N6-(dihydrolipoyl)lysine:NAD+ oxidoreductase (EC 1.8.1.4), encoded by HQRW_RS00545 [Hqrw_1115] or HQRW_RS02970 [Hqrw_1636] or HQRW_RS02975 [Hqrw_1637] or HQRW_RS12930 [Hqrw_3879] or HQRW_RS12935 [Hqrw_3880].
- dihydrolipoylprotein + acetyl-CoA(4-) <=> CoA + [Dihydrolipoyllysine-residue acetyltransferase] S-acetyldihydrolipoyllysine in the intracellular. acetyl-CoA:enzyme N6-(dihydrolipoyl)lysine S-acetyltransferase (EC 2.3.1.12), encoded by HQRW_RS00545 [Hqrw_1115].
- CO(2) + ADP + phosphoenolpyruvate <=> ATP + oxaloacetate in the intracellular. ATP:oxaloacetate carboxy-lyase (transphosphorylating;phosphoenolpyruvate-forming) (EC 4.1.1.49), encoded by ppc [Hqrw_3759].
- H(+) + oxaloacetate + GTP <=> CO(2) + GDP(2-) + phosphoenolpyruvate in the intracellular. GTP:oxaloacetate carboxy-lyase (adding GTP;phosphoenolpyruvate-forming) (EC 4.1.1.32), encoded by ppc [Hqrw_3759].
- H(+) + CO(2) + phosphoenolpyruvate + IDP <=> ITP(3-) + oxaloacetate in the intracellular. ITP:oxaloacetate carboxy-lyase (adding ITP; phosphoenolpyruvate-forming) (EC 4.1.1.32, 4.1.1.49), encoded by ppc [Hqrw_3759].
- H(+) + oxaloacetate + NADPH <=> NADP(+) + (S)-malate in the intracellular. (S)-malate:NADP+ oxidoreductase (EC 1.1.1.299, 1.1.1.82), encoded by mdh [Hqrw_3988].
- H2O + pyruvate + ATP <=> 2 H(+) + AMP + phosphoenolpyruvate + phosphate in the intracellular. ATP:pyruvate,water phosphotransferase (EC 2.7.9.2), encoded by ppsA [Hqrw_1676] or pyk [Hqrw_1679].
- pyruvate + ribonucleoside triphosphate <=> ribonucleoside diphosphate + phosphoenolpyruvate in the intracellular. NTP:pyruvate O2-phosphotransferase (EC 2.7.1.40), encoded by pyk [Hqrw_1679] or ppsA [Hqrw_1676].
- CoA + acetate + ATP <=> acetyl-CoA(4-) + ADP + phosphate in the intracellular. Acetate:CoA ligase (ADP-forming) (EC 6.2.1.13), encoded by acs [Hqrw_1639].
- methylglyoxal + glutathione <=> (R)-S-lactoylglutathionate(1-) in the intracellular. (R)-S-Lactoylglutathione methylglyoxal-lyase (isomerizing) (EC 4.4.1.5), encoded by HQRW_RS03340 [Hqrw_1716] or HQRW_RS03945 [Hqrw_1843].
- H2O + acetyl phosphate(2-) <=> H(+) + acetate + phosphate in the intracellular. Acetyl phosphate phosphohydrolase (EC 3.6.1.7), encoded by HQRW_RS02910 [Hqrw_1622].
- succinate(2-) + Ubiquinone <=> Ubiquinol + fumarate(2-) in the intracellular. Succinate:ubiquinone oxidoreductase (EC 1.3.5.1), encoded by HQRW_RS07715 [Hqrw_2732] or HQRW_RS11175 [Hqrw_3508] or HQRW_RS11180 [Hqrw_3509] or HQRW_RS11185 [Hqrw_3510] or sdhC [Hqrw_3511].

Genes: pyk, ndk, ppsA, HQRW_RS00545, HQRW_RS02970, HQRW_RS02975, HQRW_RS12930, HQRW_RS12935, HQRW_RS07860, mdh, HQRW_RS03260, HQRW_RS06915, HQRW_RS09100, ppc, HQRW_RS03340, HQRW_RS03945, HQRW_RS09275, acs, HQRW_RS02910, ilvB, ilvN, HQRW_RS10290, HQRW_RS07715, HQRW_RS11175, HQRW_RS11180, HQRW_RS11185, sdhC